Organism: Escherichia coli K-12 MG1655
Source: ECMDB

## Reactions of these enzymes among the pathway's metabolites
1. Dihydroxyacetone phosphate + Hydrogen Ion + NADPH => NADP + Glycerol 3-phosphate; enzyme: Glycerol-3-phosphate dehydrogenase [NAD(P)+] (gpsA)
2. DG(19:1(9Z)/18:1(9Z)/0:0) + Hydrogen Ion + Cytidine triphosphate => Pyrophosphate + CDP-DG(19:1(9Z)/18:1(9Z)); enzyme: Phosphatidate cytidylyltransferase (cdsA)
3. CDP-DG(19:1(9Z)/18:1(9Z)) + Glycerol 3-phosphate => Hydrogen Ion + Cytidine monophosphate + PGP(18:1(9Z)/18:1(9Z)); enzyme: CDP-diacylglycerol--glycerol-3-phosphate 3-phosphatidyltransferase (pgsA)
4. Water + PGP(16:1(9Z)/16:1(9Z)) => Phosphate + PG(16:1(9Z)/16:1(9Z)); enzyme: Phosphatidylglycerophosphatase A (pgpA), Phosphatidylglycerophosphatase B (pgpB)

## Proteins
1-acyl-sn-glycerol-3-phosphate acyltransferase (plsC, b3018, P26647); Acyl carrier protein (acpP, b1094, P0A6A8); CDP-diacylglycerol--glycerol-3-phosphate 3-phosphatidyltransferase (pgsA, b1912, P0ABF8); CDP-diacylglycerol--serine O-phosphatidyltransferase (pssA, b2585, P23830); Cardiolipin synthase C (clsC, b1046, P75919); Glycerol-3-phosphate acyltransferase (plsB, b4041, P0A7A7); Glycerol-3-phosphate dehydrogenase [NAD(P)+] (gpsA, b3608, P0A6S7); Phosphatidate cytidylyltransferase (cdsA, b0175, P0ABG1); Phosphatidylglycerophosphatase A (pgpA, b0418, P18200); Phosphatidylglycerophosphatase B (pgpB, b1278, P0A924); Phosphatidylserine decarboxylase proenzyme (psd, b4160, P0A8K1)

## Metabolites
CDP-DG(19:1(9Z)/18:1(9Z)); CL(16:1(9Z)/16:1(9Z)/17:0cycw7c/14:0); Carbon dioxide; Coenzyme A; Cytidine monophosphate; Cytidine triphosphate; DG(19:1(9Z)/18:1(9Z)/0:0); Dihydroxyacetone phosphate; Ethanolamine; Glycerol 3-phosphate; Hydrogen ion; L-Serine; LPA(18:1(9Z)/0:0); NADP; NADPH; Octadecenoyl-CoA (N-C18:1CoA); PE(14:0/17:0cycw7c); PG(16:1(9Z)/16:1(9Z)); PGP(16:1(9Z)/16:1(9Z)); PGP(18:1(9Z)/18:1(9Z)); PS(14:0/17:0); PS(19:iso/18:1(9Z)); Phosphate; Pyrophosphate; Stearoyl-CoA; Water

Pathway: phospholipid biosynthesis CL(16:1(9Z)/16:1(9Z)/17:0cycw7c/14:0) (PW001535)